Benzoate degradation in Fusobacterium varium
Subsystem of 856.21 (emmamglass/PATHGENN), a genome-scale metabolic model of Fusobacterium varium. It holds 4 reactions and 5 genes.
The model file names no subsystems; reactions are grouped by the subsystem or pathway that their identifiers have in BiGG, VMH, KEGG or MetaCyc, so a group may be only a fragment of its pathway.
Gene identifiers with a prefix, such as vbc:C5Q97_18630, appear to be sequence matches in KEGG and can belong to other species.

1. 4-Carboxymuconolactone carboxy-lyase, EC 4.1.1.44
   4-Carboxymuconolactone + H+ → 3-oxoadipate-enol-lactone + CO2  (cytosol)
   Genes: vbc:C5Q97_18630

2. 4-Carboxymethylbut-3-en-4-olide enol-lactonohydrolase, EC 3.1.1.24
   3-oxoadipate-enol-lactone + H2O ⇌ 3-Oxoadipate + H+  (cytosol)
   Genes: mett:CIT01_04380

3. (S)-3-Hydroxybutanoyl-CoA:NADP+ oxidoreductase, EC 1.1.1.157
   NADPH + H+ + Acetoacetyl-CoA ⇌ NADP + (S)-3-Hydroxybutyryl-CoA  (cytosol)
   Genes: fva:FV113G1_31100 or fva:FV113G1_11870

4. Glutaconyl Coenzyme A Decarboxylase, EC 4.1.1.70, 7.2.4.e
   Glutaconyl-1-CoA + H+ → CO2 + Crotonyl-CoA  (cytosol)
   Genes: fnf:BSQ88_06950